Dicarboxylic acid biosynthesis (C12DCA) in Yarrowia lipolytica
Subsystem of Genome-scale model of Yarrowia lipolytica W29 (yhong075-sketch/iyali26_gem), a genome-scale metabolic model of Yarrowia lipolytica. It holds 3 reactions and 8 genes.

1. Aldehyde dehydrogenase (hydroxy-dodecanoate)
   H2O + NAD + omega-oxo-dodecanoate -> H+_p+1 + NADH + Dodecanedioate  (cytoplasm)
   Genes: YALI1_B02194g [YALI1B02194g] and YALI1_E18480g [YALI1E18480g] and COBRAProtein947 [YALI1A18062g] and YALI1_F31215g [YALI1F31215g]

2. Dodecanoate hydroxylase, EC 1.6.2.4
   H+_p+1 + NADPH + oxygen + laurate -> H2O + NADP(+)_C21H28N7O17P3 + omega-hydroxy-dodecanoate  (cytoplasm)
   Genes: COBRAProtein940 [YALI1E30815g] and YALI1_F02132g [YALI1F02132g] and YALI1_D05474g [YALI1D05474g]

3. Fatty alcohol oxidase (dodecanoate), EC 1.1.3.13
   oxygen + omega-hydroxy-dodecanoate -> hydrogen peroxide + omega-oxo-dodecanoate  (cytoplasm)
   Genes: YALI1_B18572g [YALI1B18572g]

Genes: YALI1_B02194g, YALI1_E18480g, COBRAProtein947, YALI1_F31215g, COBRAProtein940, YALI1_F02132g, YALI1_D05474g, YALI1_B18572g